One subsystem of Path2Models BMID000000142481, a genome-scale metabolic model of Listeria monocytogenes N53-1: 6 reactions and 7 genes.
The model assigns no subsystems; reactions are grouped by the KEGG pathway of their KEGG reaction, so a group may be only a fragment of its pathway. Arrows are two-way because the pipeline did not curate directions.

1. 6-phospho-D-gluconate:NADP+ 2-oxidoreductase (decarboxylating), EC 1.1.1.-, 1.1.1.44
   CO(2) + D-ribulose 5-phosphate(2-) + NADPH ⇌ 6-phosphonatooxy-D-gluconate + NADP(+)  (intracellular)
   Genes: BN419_1616
   KEGG R01528

2. D-glucose-6-phosphate:NADP+ 1-oxidoreductase, EC 1.1.1.49
   H(+) + 6-O-phosphono-D-glucono-1,5-lactone + NADPH ⇌ NADP(+) + beta-D-glucose 6-phosphate(2-)  (intracellular)
   Genes: BN419_2373
   KEGG R00835, R02736

3. Isocitrate:NADP+ oxidoreductase (decarboxylating), EC 1.1.1.42
   CO(2) + 2-oxoglutarate + NADPH ⇌ NADP(+) + isocitrate(3-)  (intracellular)
   Genes: BN419_1833
   KEGG R00267

4. glutathione:NADP+ oxidoreductase, EC 1.6.4.2, 1.8.1.7
   H(+) + glutathione disulfide(2-) + NADPH ⇌ NADP(+) + 2 glutathione  (intracellular)
   Genes: BN419_1101 or BN419_1677
   KEGG R00115

5. glutathione:hydrogen-peroxide oxidoreductase, EC 1.11.1.9
   hydrogen peroxide + 2 glutathione ⇌ glutathione disulfide(2-) + 2 H2O  (intracellular)
   Genes: BN419_1193
   KEGG R00274

6. L-glutamate:L-cysteine gamma-ligase (ADP-forming), EC 6.3.2.2
   H(+) + L-gamma-glutamyl-L-cysteinate(1-) + ADP + phosphate ⇌ ATP + L-cysteine zwitterion + L-glutamate  (intracellular)
   Genes: BN419_3300
   KEGG R00894

Genes: BN419_1616, BN419_2373, BN419_1193, BN419_1833, BN419_3300, BN419_1101, BN419_1677

Subsystem: Glutathione metabolism